Organism: Saccharomyces cerevisiae S288C
Source: YMDB

Reactions of these enzymes among the pathway's metabolites:
1. PA(14:1(9Z)/14:1(9Z)) + Hydrogen Ion + Cytidine triphosphate => Pyrophosphate + CDP-DG(14:1(9Z)/14:1(9Z)); enzyme: Phosphatidate cytidylyltransferase (CDS1), Phosphatidate cytidylyltransferase, mitochondrial (TAM41)
2. CDP-DG(14:1(9Z)/14:1(9Z)) + Glycerol 3-phosphate => PGP(16:0/16:0) + Hydrogen Ion + Cytidine monophosphate; enzyme: CDP-diacylglycerol--glycerol-3-phosphate 3-phosphatidyltransferase (PGS1)
3. PGP(16:0/16:0) + water => phosphate + PG(16:0/16:0); enzyme: Phosphatidylglycerophosphatase GEP4, mitochondrial (GEP4)
4. PG(16:0/16:0) + CDP-DG(14:1(9Z)/20:0) => Cytidine monophosphate + Hydrogen Ion + CL(14:1(9Z)/14:1(9Z)/14:1(9Z)/20:0); enzyme: Cardiolipin synthase (CRD1)
5. CL(14:1(9Z)/14:1(9Z)/14:1(9Z)/20:0) => 1-MLCL(0:0/14:1(9Z)/14:1(9Z)/14:1(9Z)); enzyme: Cld1p (N1P9W4)
6. 2-MLCL(14:1(9Z)/14:1(9Z)/14:1(9Z)/0:0) => CL(14:1(9Z)/14:1(9Z)/14:1(9Z)/20:0); enzyme: Taz1p (N1NWI7)

Proteins:
Probable 1-acyl-sn-glycerol-3-phosphate acyltransferase (SLC1, YDL052C, P33333); Glycerol-3-phosphate O-acyltransferase 1 (GPT1, YBL011W, P32784); Glycerol-3-phosphate O-acyltransferase 2 (GPT2, YKR067W, P36148); Lysophospholipid acyltransferase (ALE1, YOR175C, Q08548); CDP-diacylglycerol--glycerol-3-phosphate 3-phosphatidyltransferase (PGS1, YCL004W, P25578); Phosphatidate cytidylyltransferase (CDS1, YBR029C, P38221); Cardiolipin synthase (CRD1, YDL142C, Q07560); Lipase 5 (TGL5, YOR081C, Q12043); Lipase 4 (TGL4, YKR089C, P36165); Phosphatidylglycerophosphatase GEP4, mitochondrial (GEP4, YHR100C, P38812); Taz1p (N1NWI7); Cld1p (N1P9W4); Mitochondrial distribution and morphology protein 35 (MDM35, YKL053C-A, O60200); Mitochondrial distribution and morphology protein 10 (MDM10, YAL010C, P18409); Maintenance of mitochondrial morphology protein 1 (MMM1, YLL006W, P41800); Mitochondrial distribution and morphology protein 34 (MDM34, YGL219C, P53083); Phosphatidate cytidylyltransferase, mitochondrial (TAM41, YGR046W, P53230); Protein UPS1, mitochondrial (UPS1, YLR193C, Q05776); Lysophosphatidic acid:oleoyl-CoA acyltransferase 1 (LOA1, YPR139C, Q06508); Mitochondrial distribution and morphology protein 12 (MDM12, YOL009C, Q92328)

Metabolites:
Coenzyme A; Glycerol 3-phosphate; Pyrophosphate; LPA(16:0/0:0); Cytidine triphosphate; Palmityl-CoA; Dihydroxyacetone phosphate; Cytidine monophosphate; NADPH; NADP; hexadec-2-enoyl-CoA; palmitoyl-CoA; hydron; water; phosphate; PA(16:0/16:1(9Z)); CL(14:1(9Z)/14:1(9Z)/14:1(9Z)/20:0); 1-MLCL(0:0/14:1(9Z)/14:1(9Z)/14:1(9Z)); 2-MLCL(14:1(9Z)/14:1(9Z)/14:1(9Z)/0:0); CDP-DG(14:1(9Z)/14:1(9Z)); CDP-DG(14:1(9Z)/20:0); PA(14:1(9Z)/14:1(9Z)); PGP(16:0/16:0); PG(16:0/16:0); Glycerone phosphate

Pathway: Cardiolipin Biosynthesis CL(14:1(9Z)/14:1(9Z)/14:1(9Z)/20:0) (PW010546)